Results_151012_glucose_0.25_iMM904_NADcorrected_1127_FTHFLm (tlawrence3/Tasmanian-Devil): Glutamate metabolism
Organism: Saccharomyces cerevisiae S288C
3 reactions and 1 gene.
The model file names no subsystems; reactions are grouped by the subsystem or pathway that their identifiers have in BiGG, VMH, KEGG or MetaCyc, so a group may be only a fragment of its pathway.

- 1 Pyrroline 5 carboxylate + 2 H2O + Nicotinamide adenine dinucleotide -> L_Glutamate + H + Nicotinamide adenine dinucleotide reduced in the mitochondrion. 1 pyrroline 5 carboxylate dehydrogenase  mitochondrial (EC 1.2.1.88, 1.5.1.12), no gene assigned.
- ATP + L_Glutamate + Ammonium -> ADP + L_Glutamine + H + Phosphate in the cytosol. Glutamine synthetase (EC 6.3.1.2), encoded by GLN1 [YPR035W].
- L_Glutamine + H2O -> L_Glutamate + Ammonium in the cytosol. Glutaminase (EC 1.4.1.13, 1.4.7.1, 3.5.1.2), no gene assigned.